One subsystem of GCA_000165735.1 (dienerlab/2026_strain_course), a genome-scale metabolic model of an organism or community that the file does not name: 4 reactions and 1 gene.

1. CDP-choline:1,2-diacyl-sn-glycerol cholinephosphotransferase, EC 2.7.8.2
   CDPcholine + 1,2-Diacyl-sn-glycerol → H+ + CMP + Lecithin  (cytosol)
   Genes: GL538208_1_695

2. CDP-choline:1-alkyl-2-acetylglycerol cholinephosphotransferase, EC 2.7.8.2
   CDPcholine + 1-Alkyl-2-acetyl-sn-glycerol ⇌ H+ + CMP + 2-Acetyl-1-alkyl-sn-glycero-3-phosphocholine  (cytosol)
   Genes: GL538208_1_695

3. CMP-N-trimethyl-2-aminoethylphosphonate:1,2-diacylglycerol cholinephosphotransferase, EC 2.7.8.2
   1,2-Diacyl-sn-glycerol + CMP-2-trimethylaminoethylphosphonate ⇌ H+ + CMP + Diacylglyceryl-2-trimethylaminoethylphosphonate  (cytosol)
   Genes: GL538208_1_695

4. rxn07266, EC 2.7.8.2
   CDPcholine + 1-Alkyl-2-acylglycerol ⇌ H+ + CMP + 1-Radyl-2-acyl-sn-glycero-3-phosphocholine  (cytosol)
   Genes: GL538208_1_695

Subsystem: choline biosynthesis III